Cardiolipin Biosynthesis CL(i-12:0/i-13:0/18:2(9Z,11Z)/a-13:0) (SMP0051387, PW052295)

Organism: Homo sapiens
Category: Disease

Summary:
Cardiolipin (CL) is an important component of the inner mitochondrial membrane where it constitutes about 20% of the total lipid composition. It is essential for the optimal function of numerous enzymes that are involved in mitochondrial energy metabolism. (Wikipedia) Cardiolipin biosynthesis occurs mainly in the mitochondria, but there also exists an alternative synthesis route for CDP-diacylglycerol that takes place in the endoplasmic reticulum. This second route may supplement this pathway. All membrane-localized enzymes are coloured dark green in the image. First, dihydroxyacetone phosphate (or glycerone phosphate) from glycolysis is used by the cytosolic enzyme glycerol-3-phosphate dehydrogenase [NAD(+)] to synthesize sn-glycerol 3-phosphate. Second, the mitochondrial outer membrane enzyme glycerol-3-phosphate acyltransferase esterifies an acyl-group to the sn-1 position of sn-glycerol 3-phosphate to form 1-acyl-sn-glycerol 3-phosphate (lysophosphatidic acid or LPA). Third, the enzyme 1-acyl-sn-glycerol-3-phosphate acyltransferase converts LPA into phosphatidic acid (PA or 1,2-diacyl-sn-glycerol 3-phosphate) by esterifying an acyl-group to the sn-2 position of the glycerol backbone. PA is then transferred to the inner mitochondrial membrane to continue cardiolipin synthesis. Fourth, magnesium-dependent phosphatidate cytidylyltransferase catalyzes the conversion of PA into CDP-diacylglycerol. Fifth, CDP-diacylglycerol--glycerol-3-phosphate 3-phosphatidyltransferase synthesizes phosphatidylglycerophosphate (PGP). Sixth, phosphatidylglycerophosphatase and protein-tyrosine phosphatase dephosphorylates PGP to form phosphatidylglycerol (PG). Last, cardiolipin synthase catalyzes the synthesis of cardiolipin by transferring a phosphatidyl group from a second CDP-diacylglycerol to PG. It requires a divalent metal cation cofactor. Newly synthesized cardiolipins undergo remodeling, a process carried out by the enzyme tafazzin. A mutated tafazzin gene disrupts this post-synthetic remodeling and causes Barth syndrome (BTHS), an X-linked human disease (PMID: 16973164). BTHS patients seem to lack acyl specificity and consequently, many potential cardiolipin species can exist (PMID: 16226238).

Proteins:
Phosphatidate cytidylyltransferase 2 (CDS2, O95674); Cardiolipin synthase (CRLS1, Q9UJA2); CDP-diacylglycerol--glycerol-3-phosphate 3-phosphatidyltransferase, mitochondrial (PGS1, Q32NB8); Glycerol-3-phosphate acyltransferase 1, mitochondrial (GPAM, Q9HCL2); Glycerol-3-phosphate dehydrogenase [NAD(+)], cytoplasmic (GPD1, P21695); Phosphatidylglycerophosphatase and protein-tyrosine phosphatase 1 (PTPMT1, Q8WUK0); 1-acyl-sn-glycerol-3-phosphate acyltransferase epsilon (AGPAT5, Q9NUQ2)

Metabolites:
CDP-DG(18:2(9Z,11Z)/a-13:0); CDP-DG(i-12:0/i-13:0); CL(i-12:0/i-13:0/18:2(9Z,11Z)/a-13:0); Coenzyme A; Cytidine monophosphate; Cytidine triphosphate; Dihydroxyacetone phosphate; Glycerol 3-phosphate; Hydrogen Ion; Isododecanoyl-CoA; Isotridecanoyl-CoA; LPA(i-12:0/0:0); NAD; NADH; PA(i-12:0/i-13:0); PG(i-12:0/i-13:0); PGP(i-12:0/i-13:0); Phosphate; Pyrophosphate; Water

Steps:
1. NADH + Dihydroxyacetone phosphate + Hydrogen Ion => NAD + Glycerol 3-phosphate; catalysed by Glycerol-3-phosphate dehydrogenase [NAD(+)], cytoplasmic (GPD1)
2. Isododecanoyl-CoA + Glycerol 3-phosphate => Coenzyme A + LPA(i-12:0/0:0); catalysed by Glycerol-3-phosphate acyltransferase 1, mitochondrial (GPAM)
3. LPA(i-12:0/0:0) + Isotridecanoyl-CoA => PA(i-12:0/i-13:0) + Coenzyme A; catalysed by 1-acyl-sn-glycerol-3-phosphate acyltransferase epsilon (AGPAT5)
4. PA(i-12:0/i-13:0) + Cytidine triphosphate => Pyrophosphate + CDP-DG(i-12:0/i-13:0); catalysed by Phosphatidate cytidylyltransferase 2 (CDS2); EC 2.7.7.41
5. CDP-DG(i-12:0/i-13:0) + Glycerol 3-phosphate => Cytidine monophosphate + PGP(i-12:0/i-13:0); catalysed by CDP-diacylglycerol--glycerol-3-phosphate 3-phosphatidyltransferase, mitochondrial (PGS1); EC 2.7.8.5
6. Water + PGP(i-12:0/i-13:0) => PG(i-12:0/i-13:0) + Phosphate; catalysed by Phosphatidylglycerophosphatase and protein-tyrosine phosphatase 1 (PTPMT1)
7. PG(i-12:0/i-13:0) + CDP-DG(18:2(9Z,11Z)/a-13:0) => Cytidine monophosphate + CL(i-12:0/i-13:0/18:2(9Z,11Z)/a-13:0); catalysed by Cardiolipin synthase (CRLS1)

Linked pathways:
Glycolysis via Dihydroxyacetone phosphate

References:
PMID 16678169, PMID 21173190, PMID 22409430, PMID 18238778, PMID 16460752, PMID 24549054, PMID 7772607, PMID 14702039, PMID 17974005